B_producta (DriesClose/Validation-PaRMMoSaHN): UMP biosynthesis II
Organism: an organism or community that the file does not name
11 reactions and 8 genes.

1. hydrogen-carbonate:L-glutamine amido-ligase (ADP-forming, carbamate-phosphorylating) (rxn00414_c0), EC 6.3.5.5, 2.7.2.9
   H2O + 2 ATP + L-Glutamine + H2CO3 -> Phosphate + 2 H+ + 2 ADP + L-Glutamate + Carbamoylphosphate  (cytosol)
   Genes: OCPOBL_02035 and (OCPOBL_02040 or OCPOBL_04465)

2. Carbamoyl-phosphate:L-aspartate carbamoyltransferase (rxn01018_c0), EC 2.1.3.2
   Carbamoylphosphate + L-Aspartate <-> Phosphate + H+ + N-Carbamoyl-L-aspartate  (cytosol)
   Genes: OCPOBL_04915

3. (S)-Dihydroorotate amidohydrolase (rxn01465_c0), EC 3.5.2.3
   H2O + S-Dihydroorotate <-> H+ + N-Carbamoyl-L-aspartate  (cytosol)
   Genes: OCPOBL_12125

4. rxn07456 (rxn07456_c0), EC 6.3.5.5, 2.7.2.9
   NH3 + 2 ATP + H2CO3 -> Phosphate + 2 H+ + 2 ADP + Carbamoylphosphate  (cytosol)
   Genes: OCPOBL_02035 and (OCPOBL_02040 or OCPOBL_04465)

5. (S)-dihydroorotate:quinone oxidoreductase (rxn08335_c0), EC 1.3.98.1, 1.3.3.1
   S-Dihydroorotate + Ubiquinone-8 -> Orotate + Ubiquinol-8  (cytosol)

6. Orotidine-5'-phosphate:diphosphate phospho-alpha-D-ribosyl-transferase (rxn01362_c0), EC 2.4.2.10
   PRPP + Orotate -> PPi + H+ + Orotidylic acid  (cytosol)
   Genes: OCPOBL_12105

7. orotidine-5'-phosphate carboxy-lyase (UMP-forming) (rxn00710_c0), EC 4.1.1.23
   H+ + Orotidylic acid -> CO2 + UMP  (cytosol)
   Genes: OCPOBL_12120

8. dihydroorotic acid (menaquinone-8) (rxn08336_c0), EC 1.3.98.1, 1.3.3.1
   S-Dihydroorotate + Menaquinone 8 -> Orotate + Menaquinol 8  (cytosol)
   Genes: OCPOBL_12110

9. 5-fluorouridine monophosphate:diphosphate phospho-alpha-D-ribosyl-transferase (rxn11759_c0), EC 2.4.2.10
   PRPP + 5-FU -> PPi + 5-Fluorouridine monophosphate  (cytosol)
   Genes: OCPOBL_12105

10. Fumarate dependent DHORD (rxn13251_c0), EC 1.3.98.1, 1.3.3.1
   Fumarate + S-Dihydroorotate -> Succinate + Orotate  (cytosol)
   Genes: OCPOBL_12110

11. Dihydroorotate dehydrogenase (rxn27812_c0), EC 1.3.98.1, 1.3.3.1
   O2 + S-Dihydroorotate -> H2O2 + Orotate  (cytosol)
   Genes: OCPOBL_12110

Genes: OCPOBL_02035, OCPOBL_02040, OCPOBL_04465, OCPOBL_12120, OCPOBL_04915, OCPOBL_12105, OCPOBL_12125, OCPOBL_12110